MDAMB_231 (SysBioChalmers/EnzymeConstrained_humanModels): Butanoate metabolism
Organism: Homo sapiens
7 reactions and 15 genes.

reaction | equation | compartment | EC | gene rule | PMID
HMR_1436 | acetoacetate + ATP + CoA → acetoacetyl-CoA + AMP + PPi | cytosol | 6.2.1.16 | AACS | 4073493
HMR_1434 | acetoacetyl-CoA + CoA ⇌ 2 acetyl-CoA | cytosol | 2.3.1.9 | ACAT2 | 10064897, 10806397, 1121274, 11330060, 15733928, 1679347, 16927236, 17236799, 1735445, 1979337, 3194209, 6131897, 6378901, 7911016, 8241273
HMR_3163 | butyryl-CoA + FAD → crotonyl-CoA + FADH2 | mitochondria | 1.3.99.3 | ACAD10 or ACADM or ACADS or ACAD8 or ACAD9 or ACADSB or ACAD11 | 13295225, 3597357
HMR_7709 | (R)-3-hydroxybutanoyl-CoA ⇌ crotonyl-CoA + H2O | mitochondria | 4.2.1.55 | ECHDC2 | -
HMR_4461 | (R)-3-hydroxybutanoate + NAD+ ⇌ acetoacetate + H+ + NADH | mitochondria | 1.1.1.30 | BDH1 or BDH2 | 1639787, 3355176, 3705199, 475768, 719045, 7686368, 8608144, 8679568
HMR_4604 | acetoacetyl-CoA + acetyl-CoA + H2O → CoA + H+ + HMG-CoA | peroxisome | 2.3.3.10 | HMGCS1 | 11087424, 11108725, 1358203, 7893153
HMR_5351 | 2-hydroxybutyrate + NAD+ ⇌ 2-oxobutyrate + H+ + NADH | cytosol | 1.1.1.27 | LDHB or UEVLD | -